2014_09_15_model (marichards/methanococcus): Porphyrin and chlorophyll metabolism
Organism: an organism or community that the file does not name
41 reactions and 30 genes.
The model file names no subsystems; reactions are grouped by the subsystem or pathway that their identifiers have in BiGG, VMH, KEGG or MetaCyc, so a group may be only a fragment of its pathway.

1. precorrin-6Y:NADP+ oxidoreductase (rxn03492_c0), EC 1.3.1.54
   NADP + Precorrin_6B ⇌ H + Precorrin_6A + NADPH  (cytosol)
   Genes: mmp0599

2. S-Adenosyl-L-methionine:uroporphyrin-III C-methyltransferase (rxn02056_c0), EC 4.99.1.4
   2 H + Siroheme ⇌ Sirohydrochlorin + Fe2  (cytosol)
   Genes: mmp0089

3. Protoporphyrin ferro-lyase (rxn00224_c0), EC 4.99.1.1
   Fe2 + Protoporphyrin → 2 H + Heme  (cytosol)

4. Fe(II):oxygen oxidoreductase (rxn00056_c0), EC 1.16.3.1
   4 H + 4 Fe2 + O2 → 2 H2O + 4 fe3  (cytosol)

5. sirohydrochlorin cobalt-lyase (rxn04045_c0), EC 4.99.1.3
   Sirohydrochlorin + Co2 ⇌ Cobalt-precorrin_2  (cytosol)
   Genes: mmp0164

6. S-Adenosyl-L-methionine:uroporphyrin-III C-methyltransferase (rxn02774_c0), EC 1.3.1.76
   NAD + Precorrin_2 ⇌ H + NADH + Sirohydrochlorin  (cytosol)
   Genes: mmp0966 or mmp0089

7. Nicotinate-nucleotide:dimethylbenzimidazole (rxn02897_c0), EC 2.4.2.21
   Dimethylbenzimidazole + Nicotinate_ribonucleotide ⇌ H + Niacin + alpha-Ribazole_5'-phosphate  (cytosol)
   Genes: mmp0338

8. alpha-ribazole 5-phosphate phosphatase (rxn03150_c0), EC 3.1.3.73
   H2O + alpha-Ribazole_5'-phosphate → H + Phosphate + alpha-Ribazole  (cytosol)

9. Adenosylcobalamin 5'-phosphate synthase (rxn03538_c0), EC 2.7.8.26
   Adenosylcobinamide-GDP + alpha-Ribazole → GMP + Calomide  (cytosol)
   Genes: mmp0938

10. 5-Aminolevulinate hydro-lyase(adding 5-aminolevulinate and (rxn00029_c0), EC 4.2.1.24
   2 5-Aminolevulinate → H + 2 H2O + Porphobilinogen  (cytosol)
   Genes: mmp1258

11. Porphobilinogen ammonia-lyase (polymerizing) (rxn00060_c0), EC 2.5.1.61, 4.3.1.8
   H2O + 4 Porphobilinogen → 4 NH3 + Hydroxymethylbilane  (cytosol)
   Genes: mmp0872

12. Hydroxymethylbilane hydro-lyase(cyclizing) (rxn02264_c0), EC 4.2.1.75
   Hydroxymethylbilane ⇌ H2O + UroporphyrinogenIII  (cytosol)
   Genes: mmp0394

13. S-Adenosyl-L-methionine:uroporphyrin-III C-methyltransferase (rxn02287_c0), EC 2.1.1.107
   2 S-Adenosyl-L-methionine + UroporphyrinogenIII ⇌ 2 H + 2 S-Adenosyl-homocysteine + Precorrin_2  (cytosol)
   Genes: mmp0966

14. S-Adenosyl-L-methionine:precorrin-4 C20-methyltransferase (rxn02775_c0), EC 2.1.1.130
   H + Precorrin_2 + S-Adenosyl-L-methionine ⇌ S-Adenosyl-homocysteine + Precorrin_3A  (cytosol)
   Genes: mmp0319

15. rxn07589 (rxn07589_c0), EC 2.1.1.196
   S-Adenosyl-L-methionine + Cobalt-precorrin_7 ⇌ CO2 + S-Adenosyl-homocysteine + Cobalt-precorrin_8  (cytosol)
   Genes: mmp1221

16. precorrin-8X methylmutase (rxn04052_c0), EC 5.4.1.2, 5.4.99.60
   Cobalt-precorrin_8 ⇌ Cobyrinate  (cytosol)
   Genes: mmp0330

17. rxn06979 (rxn06979_c0), EC 6.3.5.11
   2 H2O + 2 ATP + 2 L-Glutamine + Cobyrinate ⇌ 2 H + 2 Phosphate + 2 ADP + 2 L-Glutamate + CobIIyrinate_diamide  (cytosol)
   Genes: mmp1478 or mmp1477 or mmp0028

18. cob(II)yrinic acid-a,c-diamide:FMN oxidoreductase (rxn11650_c0), EC 1.16.8.1
   2 CobIIyrinate_diamide + FMNH2 → 2 H + FMN + 2 CobIyrinate_diamide  (cytosol)
   Genes: mmp0115

19. ATP:cob(I)yrinic acid-a,c-diamide Cobeta-adenosyltransferase (rxn03535_c0), EC 2.5.1.17
   ATP + CobIyrinate_diamide → Triphosphate + Adenosyl_cobyrinate_diamide  (cytosol)

20. adenosylcobyric acid synthase (glutamine-hydrolysing) (rxn03540_c0), EC 6.3.5.10
   4 H2O + 4 ATP + 4 L-Glutamine + Adenosyl_cobyrinate_diamide → 4 H + 4 Phosphate + 4 ADP + 4 L-Glutamate + Adenosylcobyric_acid  (cytosol)
   Genes: mmp1215

21. L-Glutamate:tRNA(Glu) ligase (AMP-forming) (rxn06937_c0), EC 6.1.1.17, 6.1.1.24
   H + ATP + L-Glutamate + tRNA-Glu → PPi + AMP + L-Glutamyl-tRNA-Glu  (cytosol)
   Genes: mmp1011

22. L-glutamate-semialdehyde: NADP+ (rxn06591_c0), EC 1.2.1.70
   H + NADPH + L-Glutamyl-tRNA-Glu ⇌ NADP + L-Glutamate1-semialdehyde + tRNA-Glu  (cytosol)
   Genes: mmp0088

23. (S)-4-Amino-5-oxopentanoate 4,5-aminomutase (rxn01629_c0), EC 5.4.3.8
   5-Aminolevulinate ⇌ L-Glutamate1-semialdehyde  (cytosol)
   Genes: mmp0224

24. rxn07587 (rxn07587_c0), EC 2.1.1.195
   Cobalt-precorrin_5B + S-Adenosyl-L-methionine ⇌ H + S-Adenosyl-homocysteine + Cobalt-precorrin_6  (cytosol)
   Genes: mmp1203

25. precorrin-6A reductase (rxn04050_c0), EC 1.3.1.54
   H + NADPH + Cobalt-precorrin_6 ⇌ NADP + Cobalt-precorrin_6B  (cytosol)
   Genes: mmp0599

26. rxn07588 (rxn07588_c0), EC 2.1.1.-, 2.1.1.132
   S-Adenosyl-L-methionine + Cobalt-precorrin_6B ⇌ H + S-Adenosyl-homocysteine + Cobalt-precorrin_7  (cytosol)
   Genes: mmp1227

27. S-Adenosyl-L-methionine:1-precorrin-6Y C5,15-methyltransferase (rxn03491_c0), EC 2.1.1.132
   Precorrin_6B + 2 S-Adenosyl-L-methionine ⇌ 2 H + CO2 + 2 S-Adenosyl-homocysteine + Precorrin_8  (cytosol)
   Genes: mmp1227 or mmp1221

28. Precorrin 8X 11,12-methylmutase (rxn03512_c0), EC 5.4.1.2, 5.4.99.61
   H + Precorrin_8 ⇌ Hydrogenobyrinate  (cytosol)
   Genes: mmp0330

29. S-adenosyl-L-methionine:precorrin-4 C11 methyltransferase (rxn03514_c0), EC 2.1.1.133
   S-Adenosyl-L-methionine + Precorrin_4 ⇌ H + S-Adenosyl-homocysteine + Precorrin_5  (cytosol)
   Genes: mmp1662

30. cobalt-precorrin-4 methyltransferase (rxn04048_c0), EC 2.1.1.133
   S-Adenosyl-L-methionine + Cobalt-precorrin_4 ⇌ Cobalt-precorrin_5 + S-Adenosyl-homocysteine  (cytosol)
   Genes: mmp1662

31. rxn07586 (rxn07586_c0), EC 3.7.1.12
   H2O + Cobalt-precorrin_5 ⇌ H + Cobalt-precorrin_5B + Acetaldehyde  (cytosol)
   Genes: mmp1591

32. S-Adenosyl-L-methionine:precorrin-3B C17-methyltransferase (rxn03513_c0), EC 2.1.1.131
   S-Adenosyl-L-methionine + Precorrin_3B ⇌ 2 H + S-Adenosyl-homocysteine + Precorrin_4  (cytosol)
   Genes: mmp0953

33. precorrin-3B C17-methyltransferase (rxn04047_c0), EC 2.1.1.131
   S-Adenosyl-L-methionine + Cobalt-precorrin_3 ⇌ H + S-Adenosyl-homocysteine + Cobalt-precorrin_4  (cytosol)
   Genes: mmp0953

34. Uroporphyrinogen-III carboxy-lyase (rxn02288_c0), EC 4.1.1.37
   4 H + UroporphyrinogenIII → 4 CO2 + CoproporphyrinogenIII  (cytosol)
   Genes: mmp0830 and mmp1150

35. Coproporphyrinogen:oxygen oxidoreductase(decarboxylating) (rxn02303_c0), EC 1.3.3.3
   2 H + O2 + CoproporphyrinogenIII → 2 CO2 + 2 H2O + ProtoporphyrinogenIX  (cytosol)

36. Protoporphyrinogen-IX:oxygen oxidoreductase (rxn02304_c0), EC 1.3.3.4
   3 O2 + 2 ProtoporphyrinogenIX → 6 H2O + 2 Protoporphyrin  (cytosol)
   Genes: mmp0768

37. L-threonine-O-3-phosphate carboxy-lyase (rxn04385_c0), EC 4.1.1.81
   H + L-Threonine_phosphate → CO2 + R-1-Aminopropan-2-yl_phosphate  (cytosol)
   Genes: mmp0231

38. ATP:cobinamide Cobeta-adenosyltransferase (rxn05029_c0), EC 2.5.1.17
   ATP + Cobinamide → 2 H + Triphosphate + Adenosyl_cobinamide  (cytosol)

39. Adenosyl cobinamide kinase (rxn03536_c0), EC 2.7.1.156
   ATP + Adenosyl_cobinamide → H + ADP + Adenosyl_cobinamide_phosphate  (cytosol)

40. Adenosyl cobinamide phosphate guanyltransferase (rxn03537_c0), EC 2.7.7.62
   H + GTP + Adenosyl_cobinamide_phosphate → PPi + Adenosylcobinamide-GDP  (cytosol)

41. adenosylcobyric acid:(R)-1-aminopropan-2-ol ligase (ADP-forming) (rxn05054_c0), EC 6.3.1.10
   H + Phosphate + ADP + Adenosyl_cobinamide → ATP + Adenosylcobyric_acid + 1-Aminopropan-2-ol  (cytosol)
   Genes: mmp0951